Generated by homology with MetaCyc database (JunGeng/Microbiota-D3): bile acids degradation
Organism: Bilophila wadsworthia ATCC 49260
4 reactions and 1 gene.

1. 12alpha-hydroxy-3-oxochol-4,6-dien-24-oyl-CoA 6-reductase (BADEL6OXRED-RXN), EC 1.3.1.114
   12alpha-hydroxy-3-oxochol-4,6-dien-24-oyl-CoA + NADH + H+ → 12alpha-hydroxy-3-oxochol-4-en-24-oyl-CoA + NAD+  (system)
   Genes: WP_029436335.1

2. 12alpha-hydroxy-3-oxochol-4-en-24-oyl-CoA 4-reductase (BADEL4OXRED-RXN), EC 1.3.1.114
   12alpha-hydroxy-3-oxochol-4-en-24-oyl-CoA + NADH + H+ → 12alpha-hydroxy-3-oxocholan-24-oyl-CoA + NAD+  (system)
   Genes: WP_029436335.1

3. 3-oxochol-4,6-dien-24-oyl-CoA 6-reductase (RXN-17402), EC 1.3.1.114
   3-oxochol-4,6-dien-24-oyl-CoA + NADH + H+ → 3-oxochol-4-en-24-oyl-CoA + NAD+  (system)
   Genes: WP_029436335.1

4. 3-oxochol-4-en-24-oyl-CoA 4-reductase (RXN-17403), EC 1.3.1.114
   3-oxochol-4-en-24-oyl-CoA + NADH + H+ → 3-oxocholan-24-oyl-CoA + NAD+  (system)
   Genes: WP_029436335.1